Path2Models BMID000000141162: genome-scale metabolic model of Pseudomonas aeruginosa (strain PA7)
Generated automatically from KEGG and MetaCyc with the SuBliMinaL Toolbox for the Path2Models project (PMID 24180668). The file also holds 2285 placeholder transport steps without genes, one for each metabolite, which are not listed.

The model has 2425 reactions, 4507 metabolites and 2140 genes. Metabolites by compartment: intracellular 2237, extracellular 2237, biomass 33.
The model assigns no subsystems; reactions are grouped by the KEGG pathway of their KEGG reaction, so a group may be only a fragment of its pathway. Arrows are two-way because the pipeline did not curate directions.

Subsystems (reactions, genes):
- Reactions with no subsystem: 952, 744
- Purine metabolism: 108, 141
- Arginine and proline metabolism: 72, 145
- Pyrimidine metabolism: 69, 76
- Porphyrin and chlorophyll metabolism: 56, 74
- Pyruvate metabolism: 45, 110
- Fatty acid biosynthesis: 44, 32
- Glycine, serine and threonine metabolism: 43, 88
- Glycolysis / Gluconeogenesis: 42, 87
- Cysteine and methionine metabolism: 39, 58
- Fatty acid degradation: 38, 77
- Amino sugar and nucleotide sugar metabolism: 37, 50
- Valine, leucine and isoleucine degradation: 35, 66
- Tyrosine metabolism: 34, 50
- Pentose phosphate pathway: 33, 46
- Glyoxylate and dicarboxylate metabolism: 32, 95
- Phenylalanine, tyrosine and tryptophan biosynthesis: 31, 56
- Carbon fixation pathways in prokaryotes: 30, 101
- Alanine, aspartate and glutamate metabolism: 30, 66
- Nitrogen metabolism: 30, 68
- Butanoate metabolism: 29, 75
- Glycerophospholipid metabolism: 29, 47
- Folate biosynthesis: 29, 36
- Methane metabolism: 28, 72
- Tryptophan metabolism: 28, 59
- Benzoate degradation: 27, 76
- One carbon pool by folate: 27, 33
- Nicotinate and nicotinamide metabolism: 27, 35
- Citrate cycle (TCA cycle): 26, 55
- Phenylalanine metabolism: 26, 66
- Aminoacyl-tRNA biosynthesis: 26, 54
- Fatty acid elongation: 25, 40
- Ubiquinone and other terpenoid-quinone biosynthesis: 25, 28
- Starch and sucrose metabolism: 24, 26
- Propanoate metabolism: 24, 56
- Pantothenate and CoA biosynthesis: 24, 42
- Valine, leucine and isoleucine biosynthesis: 24, 32
- Glutathione metabolism: 21, 43
- Histidine metabolism: 21, 45
- Fructose and mannose metabolism: 20, 28
- Carbon fixation in photosynthetic organisms: 19, 30
- Aminobenzoate degradation: 19, 42
- Lipopolysaccharide biosynthesis: 19, 29
- Terpenoid backbone biosynthesis: 18, 32
- Vitamin B6 metabolism: 18, 19
- Biotin metabolism: 18, 25
- Xylene degradation: 17, 19
- Sulfur metabolism: 16, 26
- beta-Alanine metabolism: 16, 37
- Lysine biosynthesis: 16, 34
- Chlorocyclohexane and chlorobenzene degradation: 16, 9
- Geraniol degradation: 15, 25
- Peptidoglycan biosynthesis: 15, 22
- Riboflavin metabolism: 14, 18
- Cyanoamino acid metabolism: 13, 27
- Fluorobenzoate degradation: 13, 8
- Biosynthesis of unsaturated fatty acids: 12, 23
- Glycerolipid metabolism: 12, 23
- Thiamine metabolism: 12, 12
- Lysine degradation: 11, 46
- alpha-Linolenic acid metabolism: 11, 25
- Styrene degradation: 10, 21
- Toluene degradation: 10, 22
- Steroid degradation: 10, 2
- Chloroalkane and chloroalkene degradation: 9, 12
- Phosphonate and phosphinate metabolism: 9, 14
- Selenocompound metabolism: 9, 16
- Inositol phosphate metabolism: 8, 10
- Galactose metabolism: 8, 9
- Atrazine degradation: 7, 10
- D-Glutamine and D-glutamate metabolism: 7, 29
- Streptomycin biosynthesis: 7, 12
- Taurine and hypotaurine metabolism: 6, 17
- Tropane, piperidine and pyridine alkaloid biosynthesis: 6, 11
- Pentose and glucuronate interconversions: 5, 11
- Synthesis and degradation of ketone bodies: 5, 13
- C5-Branched dibasic acid metabolism: 5, 13
- Caprolactam degradation: 5, 19
- Dioxin degradation: 5, 13
- Limonene and pinene degradation: 5, 11
- Glucosinolate biosynthesis: 4, 5
- Bisphenol degradation: 4, 1
- Polyketide sugar unit biosynthesis: 4, 9
- Lipoic acid metabolism: 4, 2
- Ascorbate and aldarate metabolism: 3, 6
- Isoquinoline alkaloid biosynthesis: 3, 6
- Butirosin and neomycin biosynthesis: 3, 5
- Ether lipid metabolism: 3, 3
- Arachidonic acid metabolism: 3, 8
- Nitrotoluene degradation: 3, 1
- Retinol metabolism: 3, 4
- Steroid hormone biosynthesis: 3, 2
- Biosynthesis of siderophore group nonribosomal peptides: 2, 4
- Penicillin and cephalosporin biosynthesis: 2, 5
- Polycyclic aromatic hydrocarbon degradation: 2, 5
- D-Alanine metabolism: 2, 8
- Naphthalene degradation: 2, 2
- Linoleic acid metabolism: 2, 4
- Phenylpropanoid biosynthesis: 2, 2
- Primary bile acid biosynthesis: 2, 0
- Novobiocin biosynthesis: 1, 5
- Benzoxazinoid biosynthesis: 1, 3
- Biosynthesis of vancomycin group antibiotics: 1, 2
- Tetracycline biosynthesis: 1, 5
- Aflatoxin biosynthesis: 1, 5
- Biosynthesis of type II polyketide products: 1, 2
- Zeatin biosynthesis: 1, 1
- Stilbenoid, diarylheptanoid and gingerol biosynthesis: 1, 1
- Biosynthesis of ansamycins: 1, 1
- Ethylbenzene degradation: 1, 2
- Brassinosteroid biosynthesis: 1, 1
- Sesquiterpenoid and triterpenoid biosynthesis: 1, 0
- Insect hormone biosynthesis: 1, 0
- Drug metabolism - other enzymes: 1, 1

Biomass reaction BIOMASS_REACTION: glycine + L-tyrosine zwitterion + L-aspartate(1-) + L-lysinium(1+) + L-threonine zwitterion + L-isoleucine zwitterion + L-leucine zwitterion + L-valine zwitterion + L-argininium(1+) + L-asparagine zwitterion + glutamate(1-) + L-glutamine zwitterion + L-proline + L-histidine zwitterion + L-alanine zwitterion + L-serine + L-cysteine zwitterion + L-methionine zwitterion + L-phenylalanine + L-tryptophan zwitterion + AMP + GMP(3-) + CMP + UMP(2-) + dAMP + dGMP(2-) + dCMP(2-) + dTMP + glycogen + ATP => ADP + phosphate + biomass